One subsystem of AGORA2 Helicobacter pylori F30, a genome-scale metabolic model of Helicobacter pylori F30, version 2.01: 12 reactions and 14 genes.
Reactions are grouped by the subsystem they have in other AGORA2 strains.

- 5-Hydroxyisourate + H2O ⇌ 5-Hydroxy-2-oxo-4-ureido-2,5-dihydro-1H-imidazole-5-carboxylate + H+ in the cytoplasm. 5-Hydroxyisourate amidohydrolase, encoded by HPF30_RS03865 or WP_000924949.1 or HPF30_RS05340 or WP_000406776.1.
- Adenosine + H2O + H+ → Inosine + Ammonium in the cytoplasm. Adenosine Deaminase (EC 3.5.4.4), encoded by WP_000088471.1.
- Inosine + phosphate ⇌ Hypoxanthine + alpha-D-Ribose 1-phosphate in the cytoplasm. Purine-Nucleoside Phosphorylase (Inosine) (EC 2.4.2.1, 2.4.2.15), encoded by HPF30_RS01145 or WP_000922947.1 or WP_000187753.1 or WP_000725401.1 or WP_000404085.1.
- Deoxyinosine + phosphate ⇌ 2-Deoxy-D-ribose 1-phosphate + Hypoxanthine in the cytoplasm. Purine-Nucleoside Phosphorylase (Deoxyinosine) (EC 2.4.2.1, 2.4.2.4), encoded by HPF30_RS01145 or WP_000922947.1 or WP_000725401.1 or WP_000187753.1.
- 2-deoxyadenosine + phosphate ⇌ 2-Deoxy-D-ribose 1-phosphate + Adenine in the cytoplasm. Purine-Nucleoside Phosphorylase (Deoxyadenosine) (EC 2.4.2.1), encoded by HPF30_RS01145 or WP_000922947.1 or WP_000187753.1 or WP_000725401.1.
- Deoxyguanosine + phosphate ⇌ 2-Deoxy-D-ribose 1-phosphate + Guanine in the cytoplasm. Purine-Nucleoside Phosphorylase (Deoxyguanosine) (EC 2.4.2.1, 2.4.2.4), encoded by HPF30_RS01145 or WP_000922947.1 or WP_000187753.1 or WP_000725401.1.
- Guanine + H2O + H+ → Ammonium + Xanthine in the cytoplasm. Guanine Deaminase (EC 3.5.4.3), encoded by WP_000088471.1.
- Diphosphate + Xanthosine 5-phosphate ⇌ 5-Phospho-alpha-D-ribose 1-diphosphate + Xanthine in the cytoplasm. Xanthine phosphoribosyltransferase, reversible (EC 2.4.2.22, 2.4.2.8), encoded by HPF30_RS03155.
- Guanosine + phosphate ⇌ Guanine + alpha-D-Ribose 1-phosphate in the cytoplasm. Purine-Nucleoside Phosphorylase (Guanosine) (EC 2.4.2.1, 2.4.2.15), encoded by HPF30_RS01145 or WP_000725401.1 or WP_000187753.1 or WP_000922947.1 or WP_000404085.1.
- Nebularine + phosphate ⇌ Purine + alpha-D-Ribose 1-phosphate in the cytoplasm. Purine nucleoside:orthophosphate ribosyltransferase, encoded by WP_000922947.1 or WP_000187753.1 or WP_000725401.1.
- 5-Ureido-4-imidazole carboxylate + H2O + 2 H+ ⇌ 4-Amino-5-imidazolecarboxylic acid + CO2 + Ammonium in the cytoplasm. 5-Ureido-4-imidazole carboxylate hydrolase, encoded by HPF30_RS00305 or WP_000827287.1 or HPF30_RS06460.
- H2O + Ureidoglycine ⇌ Ammonium + (-)-Ureidoglycolate in the cytoplasm. Ureidoglycine aminohydrolase (EC 3.5.3.26), encoded by HPF30_RS00305 or WP_000827287.1 or HPF30_RS06460.

Genes: HPF30_RS03865, WP_000924949.1, HPF30_RS05340, WP_000406776.1, WP_000088471.1, WP_000922947.1, WP_000187753.1, WP_000725401.1, HPF30_RS01145, WP_000404085.1, HPF30_RS00305, WP_000827287.1, HPF30_RS06460, HPF30_RS03155

Subsystem: Purine catabolism